A KEGG organism pathway
Organism: Kosakonia oryzae (Prokaryotes > Bacteria > Enterobacteria > Kosakonia)
Projected from a reference pathway through KEGG orthologs, so not all of it need apply to this organism.

## Reaction sequence 1
(1) Nitrate => Nitrite. Nitrite + Acceptor + H2O <=> Nitrate + Reduced acceptor (R00798, EC 1.7.99.-). Catalysed by nitrate reductase / nitrite oxidoreductase, alpha subunit: AWR26_11625; nitrate reductase / nitrite oxidoreductase, beta subunit: narH (AWR26_11630); nitrate reductase gamma subunit: narI (AWR26_11640). Alternatively: Nitrate + Hydroquinone <=> Nitrite + Quinone + H2O (R09497, EC 1.7.5.1). Catalysed by nitrate reductase / nitrite oxidoreductase, alpha subunit: AWR26_11625; nitrate reductase / nitrite oxidoreductase, beta subunit: narH; nitrate reductase gamma subunit: narI.
(2) Nitrite => Ammonia. Ammonia + 3 NAD+ + 2 H2O <=> Nitrite + 3 NADH + 3 H+ (R00787, EC 1.7.1.15, 1.7.1.4). Catalysed by nitrite reductase [NAD(P)H]: nirD (AWR26_05210); nitrite reductase (NADH) large subunit: AWR26_01855; nitrite reductase (NADH) small subunit: nirD (AWR26_01850).

## Further reactions
Nitrogen => Ammonia. 16 ATP + Nitrogen + 8 Reduced ferredoxin + 8 H+ + 16 H2O <=> 16 Orthophosphate + 16 ADP + 8 Oxidized ferredoxin + 2 Ammonia + Hydrogen (R05185, EC 1.18.6.1). Catalysed by nitrogenase delta subunit: anfG (AWR26_10970); nitrogenase molybdenum-iron protein alpha chain: anfD (AWR26_10965), nifD (AWR26_13285); nitrogenase iron protein NifH: AWR26_10960, nifH (AWR26_13280); nitrogenase molybdenum-iron protein beta chain: anfK (AWR26_10975), nifK (AWR26_13290).

Name of this pathway: Nitrogen cycle - Kosakonia oryzae
KEGG pathway kor01310
Class: Pathway map

This map is essentially the same as map00910 Nitrogen metabolism, but an emphasis here is how chemical compounds are transformed as a biogeochemical cycle and how different microorganisms are involved in specific transformation processes represented by KEGG module M numbers. They include: nitrogen fixation of converting atmospheric nitrogen to ammonia by diazotrophs, such as Rhizobium and Klebsiella, nitrification or oxidation of ammonia to nitrite and nitrate by denitrifying bacteria, such as Nitrosospira, denitrification or reduction of nitrate ultimately to molecular nitrogen by denitrifying bacteria, such as Pseudomonas, dissimilatory nitrate reduction from nitrate to ammonia by many bacteria including Enterobacteria, and annamox or anaerobic ammonium oxidation for conversion of nitrite and ammonium ion directly to molecular nitrogen by certain Planctomycetota. In the nitrogen cycle, eukaryotes are involved only in the energy-consuming assimilatory nitrate reduction. More details of organism groups responsible for each transformation step can be viewed from Taxonomy mapping.

## Modules complete in this genome
Dissimilatory nitrate reduction, nitrate => ammonia (M00530)
Nitrogen fixation, nitrogen => ammonia (M00175)
